Thiamine metabolism in Dialister succinatiphilus
Subsystem of Dialister_succinatiphilus (ChildrenGutMicrobialGEMs), a genome-scale metabolic model of Dialister succinatiphilus. It holds 6 reactions.

1. ATP:4-amino-5-hydroxymethyl-2-methylpyrimidine 5-phosphotransferase, EC 2.7.1.49
   ATP + Toxopyrimidine ⇌ ADP + 4-Amino-5-phosphomethyl-2-methylpyrimidine  (cyrosol)

2. ATP:4-amino-2-methyl-5-phosphomethylpyrimidine phosphotransferase, EC 2.7.4.7
   ATP + 4-Amino-5-phosphomethyl-2-methylpyrimidine ⇌ ADP + 4-Amino-2-methyl-5-diphosphomethylpyrimidine  (cyrosol)

3. 2-Methyl-4-amino-5-hydroxymethylpyrimidine-diphosphate:4-methyl-5-, EC 2.5.1.3
   H+ + 4-Methyl-5--2-phosphoethyl-thiazole + 4-Amino-2-methyl-5-diphosphomethylpyrimidine ⇌ PPi + Thiamine phosphate  (cyrosol)

4. ATP:thiamin-phosphate phosphotransferase, EC 2.7.4.16
   ATP + Thiamine phosphate ⇌ ADP + TPP  (cyrosol)

5. ATP:4-methyl-5-(2-hydroxyethyl)-thiazole 2-phosphotransferase, EC 2.7.1.50
   ATP + 4-Methyl-5--2-hydroxyethyl-thiazole ⇌ ADP + 4-Methyl-5--2-phosphoethyl-thiazole  (cyrosol)

6. 1-Deoxy-D-xylulose-5-phosphate pyruvate-lyase (carboxylating), EC 2.2.1.7
   H+ + Glyceraldehyde3-phosphate + Pyruvate → CO2 + 1-deoxy-D-xylulose5-phosphate  (cyrosol)
   Genes: unknown gene